Threonine and Lysine Metabolism in Escherichia coli (genome 562.28435)
Subsystem of BiGGr 562_28435, a genome-scale metabolic model of Escherichia coli (genome 562.28435). It holds 20 reactions and 27 genes.

- H2O + N-(3-carboxylatopropionyl)-LL-2,6-diaminopimelate(2-) → (2S,6S)-2,6-diaminopimelic acid dizwitterion + succinate(2-) in the cytosol. succinyl-diaminopimelate desuccinylase (EC 3.5.1.18), encoded by DFLGBDMJ_03652.
- (2S,6S)-2,6-diaminopimelic acid dizwitterion ⇌ meso-2,6-diaminopimelic acid dizwitterion in the cytosol. diaminopimelate epimerase (EC 5.1.1.7), encoded by DFLGBDMJ_02261.
- meso-2,6-diaminopimelic acid dizwitterion + hydron → CO2 + L-lysinium(1+) in the cytosol. diaminopimelate decarboxylase (EC 4.1.1.20), encoded by DFLGBDMJ_03242.
- L-lysinium(1+) ⇌ (3S)-3,6-diammoniohexanoate in the cytosol. lysine 2,3-aminomutase (EC 5.4.3.2), encoded by DFLGBDMJ_01912.
- hydron + L-lysinium(1+) → cadaverine(2+) + CO2 in the cytosol. lysine decarboxylase (EC 4.1.1.18), encoded by DFLGBDMJ_01495 or DFLGBDMJ_01927.
- ATP(4-) + L-homoserine → ADP(3-) + hydron + O-phosphonato-L-homoserine(2-) in the cytosol. homoserine kinase (EC 2.7.1.39), encoded by DFLGBDMJ_01677.
- L-aspartate(1-) + ATP(4-) ⇌ 4-phosphonato-L-aspartic acid(2-) + ADP(3-) in the cytosol. aspartate kinase (EC 2.7.2.4), encoded by DFLGBDMJ_01678 or DFLGBDMJ_02128 or DFLGBDMJ_02045.
- L-aspartic acid 4-semialdehyde + NADP(3-) + phosphate ⇌ 4-phosphonato-L-aspartic acid(2-) + hydron + NADPH(4-) in the cytosol. aspartate-semialdehyde dehydrogenase (EC 1.2.1.11), encoded by DFLGBDMJ_02641.
- (S)-2,3-dihydrodipicolinate(2-) + hydron + NADPH(4-) → NADP(3-) + (S)-2,3,4,5-tetrahydrodipicolinate(2-) in the cytosol. dihydrodipicolinate reductase (NADPH) (EC 1.3.1.26), encoded by DFLGBDMJ_01648.
- L-homoserine + NADP(3-) ⇌ L-aspartic acid 4-semialdehyde + hydron + NADPH(4-) in the cytosol. homoserine dehydrogenase (NADPH) (EC 1.1.1.3), encoded by DFLGBDMJ_02128 or DFLGBDMJ_01678.
- L-aspartic acid 4-semialdehyde + pyruvate → (S)-2,3-dihydrodipicolinate(2-) + 2 H2O + hydron in the cytosol. dihydrodipicolinate synthase, encoded by DFLGBDMJ_03644.
- L-allothreonine zwitterion + NADP(3-) ⇌ L-2-amino-3-oxobutanoic acid + hydron + NADPH(4-) in the cytosol. L-allo-threonine dehydrogenase (EC 1.1.1.381), encoded by DFLGBDMJ_04576.
- L-2-amino-3-oxobutanoic acid + hydron → ammonioacetone + CO2 in the cytosol. L-2-amino-3-oxobutanoate decarboxylation (spontaneous) (EC 1.1.1.381), encoded by GAP.
- ammonioacetone + hydron + NADH(2-) ⇌ (2R)-2-hydroxypropylammonium + NAD(1-) in the cytosol. aminopropanol dehydrogenase reversible (EC 1.1.1.75, 2.3.1.37), encoded by DFLGBDMJ_02123.
- H2O + succinyl-CoA(5-) + (S)-2,3,4,5-tetrahydrodipicolinate(2-) → coenzyme A(4-) + L-2-succinylamino-6-oxoheptanedioate(3-) in the cytosol. tetrahydrodipicolinate succinylase (EC 2.3.1.117), encoded by DFLGBDMJ_01516.
- 2-oxoglutarate(2-) + N-(3-carboxylatopropionyl)-LL-2,6-diaminopimelate(2-) ⇌ L-glutamate(1-) + L-2-succinylamino-6-oxoheptanedioate(3-) in the cytosol. succinyldiaminopimelate transaminase (EC 2.6.1.17), encoded by DFLGBDMJ_02716 or DFLGBDMJ_04817 or DFLGBDMJ_04364 or DFLGBDMJ_03419 or DFLGBDMJ_00751.
- H2O + O-phosphonato-L-homoserine(2-) → phosphate + L-threonine zwitterion in the cytosol. threonine synthase, encoded by DFLGBDMJ_01676.
- L-threonine zwitterion → acetaldehyde + glycine in the cytosol. Threonine aldolase (EC 4.1.2.48, 4.1.2.5), encoded by DFLGBDMJ_03568 or DFLGBDMJ_00788.
- H2O + O-phosphonato-L-threonine(2-) → phosphate + L-threonine zwitterion in the periplasm. phospho-L-threonine phosphatase (periplasmic) (EC 3.1.3), encoded by DFLGBDMJ_02010 or DFLGBDMJ_01293.
- L-allothreonine zwitterion → acetaldehyde + glycine in the cytosol. L-allo-Threonine Aldolase, encoded by DFLGBDMJ_03568 or DFLGBDMJ_00788.